Gut microbiome atlas model msp_0347, a genome-scale metabolic model of Clostridium paraputrificum (metagenomic species pangenome msp_0347): subsystems with one or two reactions
The model file names no subsystems; reactions are grouped by the subsystem or pathway that their identifiers have in BiGG, VMH, KEGG or MetaCyc, so a group may be only a fragment of its pathway.

- H2O + PPi => 2 Phosphate + 2 H+ in the cytosol. Pyrophosphate phosphohydrolase (EC 3.6.1.1), no gene assigned.
Subsystem: (aminomethyl)phosphonate degradation

- ATP + Pyridoxal => ADP + Pyridoxal phosphate in the cytosol. ATP:pyridoxal 5'-phosphotransferase (EC 2.7.1.35), no gene assigned.
- H2O + 4-(Phosphonooxy)-threonine => Phosphate + H+ + 4-Hydroxy-L-threonine in the cytosol. O-Phospho-4-hydroxy-L-threonine phospho-lyase (adding water) (EC 4.2.3.1), no gene assigned.
Subsystem: Vitamin B6 metabolism

- NAD + CoA + Pyruvate => NADH + CO2 + Acetyl-CoA in the cytosol. pyruvate:NAD+ 2-oxidoreductase (CoA-acetylating) (EC 1.2.4.1, 1.8.1.4, 2.3.1.12, 1.2.1.51), no gene assigned.
Subsystem: pyruvate fermentation to acetate and lactate I

- Phosphate + Acetyl-CoA + H+ <=> CoA + Acetylphosphate in the cytosol. Acetyl-CoA:orthophosphate acetyltransferase (EC 2.3.1.8), no gene assigned.
- ADP + Acetylphosphate => ATP + Acetate + H+ in the cytosol. ATP:acetate phosphotransferase (EC 2.7.2.1, 2.7.2.15), no gene assigned.
Subsystem: Taurine and hypotaurine metabolism

- H2O + Glucose-1-phosphate => Phosphate + D-Glucose + H+ in the cytosol. D-Glucose-1-phosphate phosphohydrolase (EC 3.1.3.10), no gene assigned.
Subsystem: glucose and glucose-1-phosphate degradation

- L-Alanine <=> D-Alanine in the cytosol. L-Alanine racemase (EC 5.1.1.1), no gene assigned.
- ATP + 2 D-Alanine => ADP + Phosphate + H+ + Ala-Ala in the cytosol. D-AlanineD-Alanine ligase (ADP-forming) (EC 6.3.2.4), no gene assigned.
Subsystem: D-Alanine metabolism

- NADH + H+ + Fumarate => NAD + Succinate in the cytosol. succinate:NAD+ oxidoreductase (EC 1.3.1.6), no gene assigned.
Subsystem: Carbon fixation pathways in prokaryotes

- H2O + GTP => Formate + H+ + 7,8-Dihydroneopterin 3'-triphosphate in the cytosol. GTP 7,8-8,9-dihydrolase (EC 3.5.4.16), no gene assigned.
Subsystem: superpathway of chorismate metabolism

- MTTL + O-Acetyl-L-homoserine => Acetate + L-Methionine + H+ in the cytosol. O-Acetyl-L-homoserine acetate-lyase (adding methanethiol) (EC 2.5.1.49, 4.2.99.10), no gene assigned.
Subsystem: S-methyl-5-thio-alpha-D-ribose 1-phosphate degradation II

- ATP + CoA + H+ + Propionate => PPi + AMP + Propionyl-CoA in the cytosol. Propanoate:CoA ligase (AMP-forming) (EC 6.2.1.17, 6.2.1.1), no gene assigned.
Subsystem: beta-alanine biosynthesis II

- Phosphoenolpyruvate + Glycerone => Pyruvate + Glycerone-phosphate in the cytosol. Phosphoenolpyruvate:glycerone phosphotransferase (EC 2.7.1.121), no gene assigned.
Subsystem: glycerol degradation V

- H2O + Choline sulfate => Sulfate + H+ + Choline in the cytosol. Choline sulfate sulfohydrolase (EC 3.1.6.6), no gene assigned.
Subsystem: choline-O-sulfate degradation

- PPi + Biotinyl-5-AMP => ATP + H+ + BIOT in the cytosol. Biotin:CoA ligase (AMP-forming) (EC 6.2.1.11, 6.3.4.9, 6.3.4.10, 6.3.4.11, 6.3.4.15), no gene assigned.
- Biotinyl-5-AMP + Apo-[carboxylase] => AMP + Holo-[carboxylase] in the cytosol. Biotinyl-5'-AMP:apo-[carboxylase] ligase (AMP-forming) (EC 6.3.4.9, 6.3.4.10, 6.3.4.11, 6.3.4.15), no gene assigned.
Subsystem: Biotin metabolism

- NADH + H+ + 5-Dehydrogluconate => NAD + GLCN in the cytosol. D-Gluconate:NAD+ 5-oxidoreductase (EC 1.1.1.69), no gene assigned.
- NADPH + H+ + 5-Dehydrogluconate => NADP + GLCN in the cytosol. D-Gluconate:NADP+ 5-oxidoreductase (EC 1.1.1.69), no gene assigned.
Subsystem: L-idonate degradation

- ATP + Sedoheptulose7-phosphate => ADP + Sedoheptulose 1,7-bisphosphate in the cytosol. ATP:Sedoheptulose 7-phosphate 1-phosphotransferase (EC 2.7.1.11), no gene assigned.
Subsystem: sedoheptulose bisphosphate bypass

- NADPH + H+ + Acetoacetyl-CoA => NADP + (S)-3-Hydroxybutyryl-CoA in the cytosol. (S)-3-Hydroxybutanoyl-CoA:NADP+ oxidoreductase (EC 1.1.1.157), no gene assigned.
- H+ + 4-Carboxymuconolactone <=> CO2 + 3-oxoadipate-enol-lactone in the cytosol. 4-Carboxymuconolactone carboxy-lyase (EC 4.1.1.44), no gene assigned.
Subsystem: Benzoate degradation

- NADH + H+ + Retinal => NAD + Retinol in the cytosol. Retinol:NAD+ oxidoreductase (EC 1.1.1.105, 1.1.1.1), no gene assigned.
- NADPH + H+ + Retinal => NADP + Retinol in the cytosol. retinol: NADP+ oxidoreductase (EC 1.1.1.-, 1.1.1.300), no gene assigned.
Subsystem: Retinol metabolism

- Pyruvate + L-Aspartate4-semialdehyde => 2 H2O + H+ + Dihydrodipicolinate in the cytosol. L-Aspartate-4-semialdehyde hydro-lyase (adding pyruvate and (EC 4.2.1.52), no gene assigned.
Subsystem: L-lysine biosynthesis I

- NADH + H+ + 3alpha,12alpha-Dihydroxy-7-oxo-5beta-cholanate => NAD + Cholate in the cytosol. 3alpha,7alpha,12alpha-Trihydroxy-5beta-cholanate:NAD+ (EC 1.1.1.159), no gene assigned.
Subsystem: glycocholate metabolism (bacteria)

- H2O + N4-(Acetyl-beta-D-glucosaminyl)asparagine <=> L-Aspartate + H+ + N-Acetyl-beta-D-glucosaminylamine in the cytosol. N4-(beta-N-Acetyl-D-glucosaminyl)-L-asparagine amidohydrolase (EC 3.5.1.26), no gene assigned.
Subsystem: L-asparagine degradation III (mammalian)

- O-Acetyl-L-serine + Selenide <=> Acetate + H+ + Selenocysteine in the cytosol. O3-Acetyl-L-serine acetate-lyase (adding hydrogen sulfide) (EC 2.5.1.47), no gene assigned.
Subsystem: superpathway of seleno-compound metabolism

- H2O + 2-Oxepanone => H+ + 6-Hydroxyhexanoate in the cytosol. epsilon-Caprolactone lactonohydrolase (EC 3.1.1.17), no gene assigned.
Subsystem: Caprolactam degradation

- (3Z)-Dodecenoyl-CoA <=> (2E)-Dodecenoyl-CoA in the cytosol. 3-cis-Dodecenoyl-CoA delta3-cis-delta2-trans-isomerase (EC 5.3.3.8), no gene assigned.
Subsystem: oleate beta-oxidation (isomerase-dependent, yeast)

- H2O + NADP + 2,4-Diaminopentanoate <=> NADPH + NH3 + H+ + 2-Amino-4-oxopentanoate in the cytosol. D-threo-2,4-diaminopentanoate:NADP+ oxidoreductase(phosphorylating) (EC 1.2.1.12, 1.4.1.12), no gene assigned.
Subsystem: D-Arginine and D-ornithine metabolism

- ATP + Lipid A disaccharide => ADP + Lipid IV(A) in the cytosol. ATP:2,3,2',3'-tetrakis(3-hydroxytetradecanoyl)-D-glucosaminyl-beta- (EC 2.7.1.130), no gene assigned.
- UDP-N-acetylglucosamine + HMA => UDP-3-O-(beta-hydroxymyristoyl)-N-acetylglucosamine + ACP in the cytosol. (R)-3-Hydroxytetradecanoly-[acyl-carrier-protein]:UDP-N-acetyl- (EC 2.3.1.129), no gene assigned.
Subsystem: Lipopolysaccharide biosynthesis

- H2O + 3-Ketolactose => beta-D-Glucose + 3-Keto-beta-D-galactose in the cytosol. 3-Ketolactose galactohydrolase (EC 3.2.1.23), no gene assigned.
Subsystem: lactose degradation II

- H2O + beta-D-Glucosyl-2-coumarinate => D-Glucose + 2-Coumarinate in the cytosol. beta-D-Glucosyl-2-coumarinate glucohydrolase (EC 3.2.1.21), no gene assigned.
- S-Adenosyl-L-methionine + 5-Hydroxyferuloyl-CoA <=> S-Adenosyl-homocysteine + H+ + Sinapoyl-CoA in the cytosol. S-adenosyl-L-methionine:caffeoyl-CoA 3-O-methyltransferase (EC 2.1.1.104), no gene assigned.
Subsystem: Phenylpropanoid biosynthesis

- H2O + Chloroacetic acid <=> H+ + Cl- + Glycolate in the cytosol. Chloroacetic acid halidohydrolase (EC 3.8.1.2, 3.8.1.3), no gene assigned.
Subsystem: Chlorocyclohexane and chlorobenzene degradation

- UDP-N-acetyl-D-mannosamine + Undecaprenyl diphospho N-acetyl-glucosamine <=> UDP + N-Acetyl-beta-D-mannosaminyl-1,4-N-acetyl-D- glucosaminyldiphosphoundecaprenol in the cytosol. UDP-N-acetyl-D-mannosamine:N-acetyl-beta-D- (EC 2.4.1.187), no gene assigned.
Subsystem: poly(ribitol phosphate) wall teichoic acid biosynthesis I (B. subtilis)

- NADPH + H+ + Acetoacetyl-CoA => NADP + 3-Hydroxybutanoyl-CoA in the cytosol. (S)-3-Hydroxybutanoyl-CoA:NADP+ oxidoreductase (EC 1.1.1.157), no gene assigned.
Subsystem: acetyl-CoA fermentation to butanoate II

- H2O + Crotonyl-CoA <=> 3-Hydroxybutanoyl-CoA in the cytosol. rxn03874 (EC 4.2.1.17), no gene assigned.
Subsystem: unsaturated, even numbered fatty acid beta-oxidation

- NADH + FMN + H+ => NAD + FMNH2 in the cytosol. FMNH2:NAD+ oxidoreductase (EC 1.5.1.29), no gene assigned.
- NADPH + FMN + H+ => NADP + FMNH2 in the cytosol. FMNH2:NADP+ oxidoreductase (EC 1.5.1.29), no gene assigned.
Subsystem: Butirosin and neomycin biosynthesis

- NADPH + H+ + 2'-Hydroformononetin <=> NADP + Vestitone in the cytosol. vestitone:NADP+ oxidoreductase (EC 1.3.1.45), no gene assigned.
Subsystem: Isoflavonoid biosynthesis

- ribose-5-phosphate + Aminofructose 6-phosphate => Sedoheptulose7-phosphate + Iminoerythrose 4-phosphate in the cytosol. sedoheptulose-7-phosphate:D-glyceraldehyde-3-phosphate (EC 2.2.1.1), no gene assigned.
Subsystem: Biosynthesis of ansamycins

- NADH + H+ + 1-Naphthaldehyde => NAD + 1-Naphthalenemethanol in the cytosol. alcohol:NAD+ oxidoreductase (EC 1.1.1.1), no gene assigned.
- NADH + H+ + 2-Naphthaldehyde => NAD + (2-Naphthyl)methanol in the cytosol. alcohol:NAD+ oxidoreductase (EC 1.1.1.1), no gene assigned.
Subsystem: Naphthalene degradation

- NADP + S-(Hydroxymethyl)glutathione => NADPH + H+ + S-Formylglutathione in the cytosol. S-(hydroxymethyl)glutathione:NADP+ oxidoreductase (EC 1.1.1.284), no gene assigned.
Subsystem: formaldehyde oxidation II (glutathione-dependent)

- S-Adenosyl-homocysteine + H+ + Precorrin 2 => S-Adenosyl-L-methionine + Precorrin 1 in the cytosol. S-adenosyl-L-methionine:precorrin-1 C-methyltransferase (EC 2.1.1.107), no gene assigned.
- S-Adenosyl-homocysteine + H+ + Precorrin 1 => S-Adenosyl-L-methionine + UroporphyrinogenIII in the cytosol. S-adenosyl-L-methionine:uroporphyrinogen-III C-methyltransferase (EC 2.1.1.107), no gene assigned.
Subsystem: adenosylcobalamin biosynthesis II (aerobic)

- S-Adenosyl-L-methionine + Sarcosine => S-Adenosyl-homocysteine + H+ + Dimethylglycine in the cytosol. S-adenosyl-L-methionine:sarcosine N-methyltransferase (EC 2.1.1.156, 2.1.1.157), no gene assigned.
- S-Adenosyl-homocysteine + H+ + BET => S-Adenosyl-L-methionine + Dimethylglycine in the cytosol. S-adenosyl-L-methionine:N,N-dimethylglycine N-methyltransferase (EC 2.1.1.157), no gene assigned.
Subsystem: glycine betaine biosynthesis IV (from glycine)

- NAD + Tetrahydropteridine => NADH + H+ + Dihydropteridine in the cytosol. 5,6,7,8-tetrahydropteridine:NADH+ oxidoreductase (EC 1.5.1.34), no gene assigned.
- NADP + Tetrahydropteridine => NADPH + H+ + Dihydropteridine in the cytosol. 5,6,7,8-tetrahydropteridine:NADPH+ oxidoreductase (EC 1.5.1.34), no gene assigned.
Subsystem: tetrahydropteridine recycling

- NAD + H2 => NADH + H+ in the cytosol. Hydrogen:NAD+ oxidoreductase (EC 1.12.1.2), no gene assigned.
Subsystem: hydrogen oxidation II (aerobic, NAD)

- S-Ribosylhomocysteine => Homocysteine + 4-5-dihydroxy-2-3-pentanedione in the cytosol. S-(5-deoxy-D-ribos-5-yl)-L-homocysteine homocysteine-lyase (EC 4.4.1.21), no gene assigned.
Subsystem: S-adenosyl-L-methionine cycle I

- H2O + GM2 => N-Acetyl-D-chondrosamine + GM3 in the cytosol. N-Acetyl-D-galactosaminyl-(N-acetylneuraminyl)-D-galactosyl-D- (EC 3.2.1.52), no gene assigned.
Subsystem: Glycosphingolipid biosynthesis - ganglio series

- H2O + Penam => H+ + Penicilloic acid in the cytosol. Penicillin hydrolase (EC 3.5.2.6), no gene assigned.
Subsystem: Penicillin and cephalosporin biosynthesis

- NADP + H2 => NADPH + H+ in the cytosol. hydrogen:NADP+ oxidoreductase (EC 1.12.1.2), no gene assigned.
Subsystem: hydrogen oxidation III (anaerobic, NADP)

- 2 ATP + NH3 + H2CO3 => 2 ADP + Phosphate + H+ + Carbamoylphosphate in the cytosol. rxn07456 (EC 6.3.5.5), no gene assigned.
Subsystem: UREA CYCLE

- H2O + Ala-Ala <=> 2 D-Alanine in the cytosol. D-Ala-D-Ala dipeptidase (EC 3.4.13.22, 3.4.17.14), no gene assigned.
Subsystem: vancomycin resistance I

- NADPH + H+ + 3-Oxostearoyl-CoA => NADP + 3-Hydroxystearoyl-CoA in the cytosol. rxn07573 (EC 1.1.1.-), no gene assigned.
Subsystem: Biosynthesis of unsaturated fatty acids

- NH3 + PACT => 2 H2O + H+ + Benzyl cyanide in the cytosol. phenylacetonitrile aminohydrolase (EC 3.5.5.1), no gene assigned.
Subsystem: Styrene degradation

- H2O + (2E)-5-Methylhexa-2,4-dienoyl-CoA => 3-Hydroxy-5-methylhex-4-enoyl-CoA in the cytosol. 3-hydroxy-5-methylhex-4-enoyl-CoA hydro-lyase (EC 4.2.1.17), no gene assigned.
Subsystem: Geraniol degradation

- UDP-N-acetylglucosamine + Undecaprenylphosphate <=> UMP + Undecaprenyl diphospho N-acetyl-glucosamine in the cytosol. UDP-N-acetylglucosamine:undecaprenylphosphate N-acetylglucosamine -1-phosphate transferase (EC 2.7.8.33), no gene assigned.
Subsystem: enterobacterial common antigen biosynthesis

- NAD + CoA + 2-Oxoglutarate => NADH + CO2 + Succinyl-CoA in the cytosol. 2-Oxogluterate dehydrogenase (EC 1.2.4.2, 1.8.1.4, 2.3.1.61), no gene assigned.
Subsystem: superpathway of cytosolic glycolysis (plants), pyruvate dehydrogenase and TCA cycle

- NADH + H+ + (2E)-Hexadecenoyl-[acp] => NAD + Palmitoyl-ACP in the cytosol. enoyl-[acyl-carrier-protein] reductase (NADH) (n-C16:0) (EC 1.3.1.9), no gene assigned.
Subsystem: superpathway of fatty acid biosynthesis II (plant)

- NADPH + H+ + 2-Aceto-2-hydroxybutanoate => NADP + 2,3-Dihydroxy-3-methylvalerate in the cytosol. ketol-acid reductoisomerase (2-Acetolactate) (EC 1.1.1.86), no gene assigned.
Subsystem: superpathway of branched chain amino acid biosynthesis

- Acetyl-CoA + Spermidine => CoA + H+ + N1-Acetylspermidine in the cytosol. Spermidine acetyltransferase (EC 2.3.1.57), no gene assigned.
Subsystem: spermine and spermidine degradation I

- Glycerol-3-phosphate + strcoa => CoA + 1-octadecanoyl-sn-glycerol 3-phosphate in the cytosol. stearoyl-glycerol-3-phosphate O-acyltransferase (EC 2.3.1.15), no gene assigned.
Subsystem: superpathway of phospholipid biosynthesis I (bacteria)

- H2O + Luteolin 7-O-[beta-D-glucuronosyl-(1->2)-beta-D-glucuronide]-4'-O-beta-D- glucuronide => Glucuronate + Luteolin 7-O-beta-D-diglucuronide in the cytosol. beta-D-glucuronoside glucuronosohydrolase (EC 3.2.1.31), no gene assigned.
Subsystem: Flavone and flavonol biosynthesis

- H2O + O2 + S-Sulfanylglutathione => GSH + Sulfite in the cytosol. S-sulfanylglutathione:oxygen oxidoreductase (EC 1.13.11.18), no gene assigned.
Subsystem: sulfide oxidation III (persulfide dioxygenase)

- NADP + L-Sorbosonate <=> NADPH + H+ + 2,5-diketo-D-gluconate in the cytosol. 2-dehydro-L-idonate:NADP+ 5-oxidoreductase (EC 1.1.1.274), no gene assigned.
Subsystem: ketogluconate metabolism

- ADP [cytosol] + Phosphate [cytosol] + 4 H+ [extracellularC] => H2O [cytosol] + ATP [cytosol] + 3 H+ [cytosol]. ATP synthase (four protons for one ATP) (periplasm) (EC 3.6.3.14, 7.1.2.2), no gene assigned.
Subsystem: ATP biosynthesis

- ADP + Phosphate + Isovaleryl-CoA => ATP + CoA + Isovaleric acid in the cytosol. 4-Methyl-2-oxopentanoate:NAD+ oxidoreductase (EC 1.2.1.25), no gene assigned.
Subsystem: L-leucine degradation I